Brevundimonas-naejangsanensis (paromita98/RECONSTRUCTION-OF-GENOME-SCALE-METABOLIC-MODEL): NAD phosphorylation and transhydrogenation
Organism: Brevundimonas naejangsanensis
8 reactions and 3 genes.

1. ATP:NAD+ 2'-phosphotransferase, EC 2.7.1.23
   ATP + NAD => H+ + ADP + NADP  (cytosol)
   Genes: NZ_CP032707_1_2176861_2176166

2. NAD(P) transhydrogenase (periplasm), EC 7.1.1.1, 1.6.1.5
   NADH [cytosol] + NADP [cytosol] + 2 H+ [extracellular space] => 2 H+ [cytosol] + NAD [cytosol] + NADPH [cytosol]
   Genes: NZ_CP032707_1_1888520_1889635 and NZ_CP032707_1_1891188_1892603

3. NAD kinase (GTP), EC 2.7.1.23
   NAD + GTP => H+ + NADP + GDP  (cytosol)
   Genes: NZ_CP032707_1_2176861_2176166

4. NAD kinase (dATP), EC 2.7.1.23
   NAD + dATP => H+ + NADP + dADP  (cytosol)
   Genes: NZ_CP032707_1_2176861_2176166

5. NAD kinase (dGTP), EC 2.7.1.23
   NAD + dGTP => H+ + NADP + dGDP  (cytosol)
   Genes: NZ_CP032707_1_2176861_2176166

6. NAD kinase (dCTP), EC 2.7.1.23
   NAD + dCTP => H+ + NADP + dCDP  (cytosol)
   Genes: NZ_CP032707_1_2176861_2176166

7. NAD kinase (dTTP), EC 2.7.1.23
   NAD + TTP => H+ + NADP + dTDP  (cytosol)
   Genes: NZ_CP032707_1_2176861_2176166

8. TRANS-RXN0-277.cp, EC 7.1.1.1, 1.6.1.5
   NADH [cytosol] + NADP [cytosol] + H+ [extracellular space] => H+ [cytosol] + NAD [cytosol] + NADPH [cytosol]
   Genes: NZ_CP032707_1_1888520_1889635 and NZ_CP032707_1_1891188_1892603

Genes: NZ_CP032707_1_2176861_2176166, NZ_CP032707_1_1888520_1889635, NZ_CP032707_1_1891188_1892603